bin8.mdl (vicru93/Community-scale-metabolic-modelling-in-AD): Alanine, aspartate and glutamate metabolism
Organism: an organism or community that the file does not name
13 reactions and 48 genes.
The model file names no subsystems; reactions are grouped by the subsystem or pathway that their identifiers have in BiGG, VMH, KEGG or MetaCyc, so a group may be only a fragment of its pathway.

- H2O + 2 ATP + CO2 + NH3 => 2 ADP + Phosphate + 3 H+ + Carbamoylphosphate in the cytosol. Carbon-dioxide:ammonia ligase (ADP-forming,carbamate-phosphorylating) (EC 6.3.4.16), encoded by bin8_SPAdes_re-assembly_contigs.fa_assembly.RAST.CDS.1530 and bin8_SPAdes_re-assembly_contigs.fa_assembly.RAST.CDS.1530_mRNA.
- H2O + O2 + L-Aspartate => NH3 + H2O2 + Oxaloacetate in the cytosol. L-Aspartic acid:oxygen oxidoreductase (deaminating) (EC 1.4.3.2, 1.4.3.16), encoded by bin8_SPAdes_re-assembly_contigs.fa_assembly.RAST.CDS.911 and bin8_SPAdes_re-assembly_contigs.fa_assembly.RAST.CDS.911_mRNA.
- 2-Oxoglutarate + L-Aspartate <=> L-Glutamate + Oxaloacetate in the cytosol. L-Aspartate:2-oxoglutarate aminotransferase (EC 2.6.1.1), encoded by (bin8_SPAdes_re-assembly_contigs.fa_assembly.RAST.CDS.1644_mRNA and bin8_SPAdes_re-assembly_contigs.fa_assembly.RAST.CDS.1268 and bin8_SPAdes_re-assembly_contigs.fa_assembly.RAST.CDS.1323 and bin8_SPAdes_re-assembly_contigs.fa_assembly.RAST.CDS.1323_mRNA and bin8_SPAdes_re-assembly_contigs.fa_assembly.RAST.CDS.1644) or bin8_SPAdes_re-assembly_contigs.fa_assembly.RAST.CDS.1268.
- L-Glutamine + D-fructose-6-phosphate <=> L-Glutamate + D-Glucosamine phosphate in the cytosol. L-glutamine:D-fructose-6-phosphate isomerase (deaminating) (EC 2.6.1.16), encoded by bin8_SPAdes_re-assembly_contigs.fa_assembly.RAST.CDS.580 and bin8_SPAdes_re-assembly_contigs.fa_assembly.RAST.CDS.1190 and bin8_SPAdes_re-assembly_contigs.fa_assembly.RAST.CDS.580_mRNA and bin8_SPAdes_re-assembly_contigs.fa_assembly.RAST.CDS.1190_mRNA.
- ATP + NH3 + L-Glutamate => ADP + Phosphate + L-Glutamine + H+ in the cytosol. L-Glutamate:ammonia ligase (ADP-forming) (EC 6.3.1.2), encoded by bin8_SPAdes_re-assembly_contigs.fa_assembly.RAST.CDS.1600_mRNA and bin8_SPAdes_re-assembly_contigs.fa_assembly.RAST.CDS.1600.
- H2O + ATP + L-Aspartate + L-Glutamine => PPi + AMP + L-Glutamate + 2 H+ + L-Asparagine in the cytosol. L-aspartate:L-glutamine amido-ligase (AMP-forming) (EC 6.3.5.4), encoded by bin8_SPAdes_re-assembly_contigs.fa_assembly.RAST.CDS.558 and bin8_SPAdes_re-assembly_contigs.fa_assembly.RAST.CDS.558_mRNA.
- H2O + NADP + L-Glutamate <=> NADPH + NH3 + 2-Oxoglutarate + H+ in the cytosol. L-Glutamate:NADP+ oxidoreductase (deaminating) (EC 1.4.1.4, 1.4.1.3), encoded by (bin8_SPAdes_re-assembly_contigs.fa_assembly.RAST.CDS.832_mRNA and bin8_SPAdes_re-assembly_contigs.fa_assembly.RAST.CDS.832) or (bin8_SPAdes_re-assembly_contigs.fa_assembly.RAST.CDS.678 and bin8_SPAdes_re-assembly_contigs.fa_assembly.RAST.CDS.400_mRNA and bin8_SPAdes_re-assembly_contigs.fa_assembly.RAST.CDS.678_mRNA and bin8_SPAdes_re-assembly_contigs.fa_assembly.RAST.CDS.400) or (bin8_SPAdes_re-assembly_contigs.fa_assembly.RAST.CDS.91 and bin8_SPAdes_re-assembly_contigs.fa_assembly.RAST.CDS.1551_mRNA and bin8_SPAdes_re-assembly_contigs.fa_assembly.RAST.CDS.679 and bin8_SPAdes_re-assembly_contigs.fa_assembly.RAST.CDS.679_mRNA and bin8_SPAdes_re-assembly_contigs.fa_assembly.RAST.CDS.1479 and bin8_SPAdes_re-assembly_contigs.fa_assembly.RAST.CDS.1479_mRNA and bin8_SPAdes_re-assembly_contigs.fa_assembly.RAST.CDS.1551 and bin8_SPAdes_re-assembly_contigs.fa_assembly.RAST.CDS.1523_mRNA and bin8_SPAdes_re-assembly_contigs.fa_assembly.RAST.CDS.91_mRNA and bin8_SPAdes_re-assembly_contigs.fa_assembly.RAST.CDS.1523).
- NADP + 2 L-Glutamate <=> NADPH + 2-Oxoglutarate + L-Glutamine + H+ in the cytosol. L-Glutamate:NADP+ oxidoreductase (transaminating) (EC 1.4.1.13), encoded by bin8_SPAdes_re-assembly_contigs.fa_assembly.RAST.CDS.91 and bin8_SPAdes_re-assembly_contigs.fa_assembly.RAST.CDS.400_mRNA and bin8_SPAdes_re-assembly_contigs.fa_assembly.RAST.CDS.1551_mRNA and bin8_SPAdes_re-assembly_contigs.fa_assembly.RAST.CDS.678 and bin8_SPAdes_re-assembly_contigs.fa_assembly.RAST.CDS.678_mRNA and bin8_SPAdes_re-assembly_contigs.fa_assembly.RAST.CDS.400 and bin8_SPAdes_re-assembly_contigs.fa_assembly.RAST.CDS.679 and bin8_SPAdes_re-assembly_contigs.fa_assembly.RAST.CDS.1479 and bin8_SPAdes_re-assembly_contigs.fa_assembly.RAST.CDS.1479_mRNA and bin8_SPAdes_re-assembly_contigs.fa_assembly.RAST.CDS.1523_mRNA and bin8_SPAdes_re-assembly_contigs.fa_assembly.RAST.CDS.1551 and bin8_SPAdes_re-assembly_contigs.fa_assembly.RAST.CDS.679_mRNA and bin8_SPAdes_re-assembly_contigs.fa_assembly.RAST.CDS.91_mRNA and bin8_SPAdes_re-assembly_contigs.fa_assembly.RAST.CDS.1523.
- H2O + L-Glutamine => NH3 + L-Glutamate in the cytosol. L-Glutamine amidohydrolase (EC 6.3.5.5, 6.3.5.4, 3.5.1.38, 3.5.1.2), encoded by bin8_SPAdes_re-assembly_contigs.fa_assembly.RAST.CDS.1056 and bin8_SPAdes_re-assembly_contigs.fa_assembly.RAST.CDS.234 and bin8_SPAdes_re-assembly_contigs.fa_assembly.RAST.CDS.1055_mRNA and bin8_SPAdes_re-assembly_contigs.fa_assembly.RAST.CDS.750 and bin8_SPAdes_re-assembly_contigs.fa_assembly.RAST.CDS.592 and bin8_SPAdes_re-assembly_contigs.fa_assembly.RAST.CDS.234_mRNA and bin8_SPAdes_re-assembly_contigs.fa_assembly.RAST.CDS.750_mRNA and bin8_SPAdes_re-assembly_contigs.fa_assembly.RAST.CDS.1056_mRNA and bin8_SPAdes_re-assembly_contigs.fa_assembly.RAST.CDS.1055.
- NADH + L-Glutamate + H+ => 2 H2O + NAD + 1-Pyrroline-5-carboxylate in the cytosol. (S)-1-pyrroline-5-carboxylate:NAD+ oxidoreductase (EC 1.5.1.12), no gene assigned.
- H2O + L-Asparagine => NH3 + L-Aspartate in the cytosol. L-Asparagine amidohydrolase (EC 3.5.1.1, 3.5.1.38), encoded by bin8_SPAdes_re-assembly_contigs.fa_assembly.RAST.CDS.808 and bin8_SPAdes_re-assembly_contigs.fa_assembly.RAST.CDS.808_mRNA.
- ATP + L-Aspartate + Citrulline => PPi + AMP + 2 H+ + L-Argininosuccinate in the cytosol. L-Citrulline:L-aspartate ligase (AMP-forming) (EC 6.3.4.5), encoded by bin8_SPAdes_re-assembly_contigs.fa_assembly.RAST.CDS.1164 and bin8_SPAdes_re-assembly_contigs.fa_assembly.RAST.CDS.1164_mRNA.
- L-Argininosuccinate <=> L-Arginine + Fumarate in the cytosol. 2-(Nomega-L-arginino)succinate arginine-lyase (fumarate-forming) (EC 4.3.2.1), encoded by bin8_SPAdes_re-assembly_contigs.fa_assembly.RAST.CDS.718 and bin8_SPAdes_re-assembly_contigs.fa_assembly.RAST.CDS.718_mRNA.